AGORA2 Escherichia coli H30: Cholesterol metabolism
Organism: Escherichia coli H30
5 reactions and 6 genes.

1. Dimethylallyltranstransferase, EC 2.5.1.1
   Dimethylallyl diphosphate + Isopentenyl diphosphate -> Geranyl diphosphate + Diphosphate  (cytosol)
   Genes: unknown genes and (ECH30_RS0119040 or WP_001047341.1) and (WP_000347215.1 or ECH30_RS0109960)
   Rhea 22411; KEGG R01658; MetaNetX MNXR97512

2. Geranyltranstransferase, EC 2.5.1.10
   Geranyl diphosphate + Isopentenyl diphosphate -> Farnesyl diphosphate + Diphosphate  (cytosol)
   Genes: (unknown gene and (WP_001047341.1 or ECH30_RS0119040) and unknown gene and (WP_000347215.1 or ECH30_RS0109960)) or (ECH30_RS0109960 or WP_000347215.1)
   Rhea 19364; KEGG R02003; MetaNetX MNXR99634

3. Farnesyltranstransferase, EC 2.5.1.29
   Farnesyl diphosphate + Isopentenyl diphosphate -> 2-trans,6-trans,10-trans-geranylgeranyl diphosphate(3-) + Diphosphate  (cytosol)
   Genes: ECH30_RS0119040 or WP_001047341.1
   MetaNetX MNXR55435

4. Farnesyltranstransferase (Trans, Trans, Cis-Geranylgeranyl Diphosphate-Generating), EC 2.5.1.-
   Farnesyl diphosphate + Isopentenyl diphosphate -> Diphosphate + trans,trans,cis-Geranylgeranyl diphosphate  (cytosol)
   Genes: ECH30_RS0111460
   MetaNetX MNXR99666

5. Squalene epoxidase (nad[c])
   H+ + NADH + O2 + squalene -> (S)-2,3-epoxysqualene + H2O + NAD+  (cytosol)
   Genes: WP_000649829.1
   MetaNetX MNXR4898

Genes: ECH30_RS0119040, WP_001047341.1, WP_000347215.1, ECH30_RS0109960, ECH30_RS0111460, WP_000649829.1